AGORA2 Streptococcus agalactiae CCUG 24810: Nucleotide interconversion
Organism: Streptococcus agalactiae CCUG 24810
70 reactions and 50 genes.

reaction | equation | compartment | EC | gene rule | PMID
23PDE2: 2,3-Cyclic UMP 3-nucleotidohydrolase | 2,3-cyclic UMP(1-) + Water -> 3-UMP(2-) + proton | cytosol | 3.1.4.16 | WP_000033934.1 or SAG0052_RS118335 | -
23PDE4: 2,3-Cyclic CMP 3-nucleotidohydrolase | 2,3-Cyclic CMP + Water -> 3-cmp + proton | cytosol | 3.1.4.16 | SAG0052_RS118335 or WP_000033934.1 | -
23PDE7: 2,3-Cyclic AMP 3-nucleotidohydrolase | 2,3-Cyclic AMP + Water -> 3-AMP(2-) + proton | cytosol | 3.1.4.16 | WP_000033934.1 or SAG0052_RS118335 | -
23PDE9: 2,3-Cyclic GMP 3-nucleotidohydrolase | 2,3-Cyclic GMP + Water -> 3-GMP + proton | cytosol | 3.1.4.16 | SAG0052_RS118335 or WP_000033934.1 | -
ADK1: Adenylate Kinase | AMP + ATP <-> 2 ADP | cytosol | 2.7.4.3 | 1154808.3.1599_17.peg | -
ADK3: Adentylate Kinase (GTP) | AMP + GTP <-> ADP + GDP | cytosol | 2.7.4.10, 2.7.4.4 | 1154808.3.1599_17.peg | -
ADNCYC: Adenylate Cyclase | ATP -> 3,5-cyclic AMP(1-) + Diphosphate | cytosol | 4.6.1.1 | (WP_000149079.1 or SAG0052_RS121645) or (SAG0052_RS121645 or WP_000149079.1) | -
ADPRDP: ADPribose Diphosphatase | ADPribose + Water -> AMP + 2 proton + alpha-D-Ribose 5-phosphate | cytosol | 3.6.1.13 | SAG0052_RS121110 or QOR44_RS07540 | -
BPNT: 3, 5-Bisphosphate Nucleotidase | Water + adenosine 3,5-bismonophosphate(4-) -> AMP + hydrogenphosphate | cytosol | 3.1.3.7, 3.1.3.97 | - | -
CYTDK1: ATPcytidine 5-Phosphotransferase | ATP + Cytidine -> ADP + CMP + proton | cytosol | 2.7.1.213, 2.7.1.48 | SAG0052_RS113360 or udk | -
CYTDK2: cytidine kinase (GTP) | Cytidine + GTP -> CMP + GDP + proton | cytosol | 2.7.1.213, 2.7.1.48 | SAG0052_RS113360 or udk | -
CYTK1: Cytidylate Kinase (CMP) | ATP + CMP <-> ADP + CDP | cytosol | 2.7.4.14, 2.7.4.25 | cmk or SAG0052_RS116705 | -
ADK5: adenylate kinase (CTP) | AMP + CTP <-> ADP + CDP | cytosol | - | 1154808.3.1599_17.peg | -
NDPK3: Nucleoside-Diphosphate Kinase (ATP:CDP) | ATP + CDP <-> ADP + CTP | cytosol | 2.7.4.6 | SAG0052_RS113710 or WP_000438314.1 | -
RNTR3: ribonucleoside-triphosphate reductase (CTP) | CTP + Reduced thioredoxin -> dCTP + Water + Oxidized thioredoxin | cytosol | 1.17.4.2 | SAG0052_RS121415 | -
ADK8: adenylate kinase (dCTP) | AMP + dCTP <-> ADP + dCDP | cytosol | - | 1154808.3.1599_17.peg | -
CYTK2: Cytidylate Kinase (dCMP) | ATP + dCMP <-> ADP + dCDP | cytosol | 2.7.4.13, 2.7.4.14, 2.7.4.25 | cmk or SAG0052_RS116705 | -
NDPK7: Nucleoside-Diphosphate Kinase (ATP:dCDP) | ATP + dCDP <-> ADP + dCTP | cytosol | 2.7.4.6 | SAG0052_RS113710 or WP_000438314.1 | -
RNDR3: Ribonucleoside-Diphosphate Reductase (CDP) | CDP + Reduced thioredoxin -> dCDP + Water + Oxidized thioredoxin | cytosol | 1.17.4.1 | (SAG0052_RS111540 or SAG0052_RS113325) and (SAG0052_RS118340 or SAG0052_RS111535) and (SAG0052_RS113320 or SAG0052_RS111530) | -
DURIK1: Deoxyuridine Kinase (ATP:Deoxyuridine) | ATP + Deoxyuridine -> ADP + dUMP + proton | cytosol | 2.7.1.145, 2.7.1.21 | SAG0052_RS121560 or QOR44_RS05390 | -
TMDS: Thymidylate Synthase | dUMP + 5,10-Methylenetetrahydrofolate -> 7,8-Dihydrofolate + dTMP | cytosol | 2.1.1.45 | 1154808.3.1016_20.peg | -
DTMPK: DTMP Kinase | ATP + dTMP -> ADP + dTDP | cytosol | 2.7.4.12, 2.7.4.13, 2.7.4.9 | WP_000715592.1 or SAG0052_RS121250 | -
ADK10: adenylate kinase (dTTP) | AMP + dTTP <-> ADP + dTDP | cytosol | - | 1154808.3.1599_17.peg | -
NDPK4: Nucleoside-Diphosphate Kinase (ATP:dTDP) | ATP + dTDP <-> ADP + dTTP | cytosol | 2.7.4.6 | SAG0052_RS113710 or WP_000438314.1 | -
URIDK3: ATP:dUMP Phosphotransferase | ATP + dUMP <-> ADP + dUDP | cytosol | 3.2.1.18 | gmk or SAG0052_RS118975 | -
ADK11: adenylate kinase (dUTP) | AMP + dUTP <-> ADP + dUDP | cytosol | - | 1154808.3.1599_17.peg | -
NDPK6: Nucleoside-Diphosphate Kinase (ATP:dUDP) | ATP + dUDP <-> ADP + dUTP | cytosol | 2.7.4.6 | SAG0052_RS113710 or WP_000438314.1 | -
DURIPP: Deoxyuridine Phosphorylase | Deoxyuridine + hydrogenphosphate <-> 2-Deoxy-D-ribose 1-phosphate + uracil | cytosol | 2.4.2.1, 2.4.2.2, 2.4.2.3, 2.4.2.4 | (SAG0052_RS114765 or SAG0052_RS114755) or (WP_001866071.1 or WP_000173383.1 or deoD) | -
NDPK1: Nucleoside-Diphosphate Kinase (ATP:GDP) | ATP + GDP <-> ADP + GTP | cytosol | 2.7.4.6 | SAG0052_RS113710 or WP_000438314.1 | -
NDPK10: Nucleoside-Diphosphate Kinase (ATP:DIDP) | ATP + dIDP <-> ADP + dITP(4-) | cytosol | 2.7.4.6 | WP_000438314.1 | -
NDPK2: Nucleoside-Diphosphate Kinase (ATP:UDP) | ATP + UDP <-> ADP + UTP | cytosol | 2.7.4.6 | 1154808.3.1696_16.peg | -
CTPS1: CTP Synthase (NH3) | ATP + Ammonium + UTP -> ADP + CTP + 2 proton + hydrogenphosphate | cytosol | 6.3.4.2 | SAG0052_RS114025 or (WP_000514047.1 or SAG0052_RS114115) | -
CYTDK4: UTPcytidine 5-phosphotransferase | Cytidine + UTP -> CMP + proton + UDP | cytosol | 2.7.1.48 | SAG0052_RS113360 or udk | -
RNTR4: ribonucleoside-triphosphate reductase (UTP) | Reduced thioredoxin + UTP -> dUTP + Water + Oxidized thioredoxin | cytosol | 1.17.4.2 | SAG0052_RS121415 | -
UTPATPT: Uridine triphosphate:AMP phosphotransferase | AMP + UTP <-> ADP + UDP | cytosol | 2.7.4.10 | 1154808.3.1599_17.peg | -
NPPH: ATP:nucleoside-phosphate phosphotransferase | ATP + Nucleoside phosphate <-> ADP + Nucleoside diphosphate | cytosol | - | gmk or SAG0052_RS118975 | -
NTD7: 5-Nucleotidase (AMP) | AMP + Water -> Adenosine + hydrogenphosphate | cytosol | 3.1.3.5 | SAG0052_RS116970 | -
ADNK1: Adenosine Kinase | Adenosine + ATP -> ADP + AMP + proton | cytosol | 2.7.1.20, 2.7.1.74 | coaE or SAG0052_RS116220 | -
PUNP1: Purine-Nucleoside Phosphorylase (Adenosine) | Adenosine + hydrogenphosphate <-> Adenine + alpha-D-Ribose 1-phosphate | cytosol | 2.4.2.1 | (SAG0052_RS114755 or SAG0052_RS114765) or (WP_001866071.1 or WP_000173383.1 or deoD) | -
PUNP7: Purine-Nucleoside Phosphorylase (Xanthosine) | hydrogenphosphate + xanthosine <-> alpha-D-Ribose 1-phosphate + Xanthine | cytosol | 2.4.2.-, 2.4.2.1 | (SAG0052_RS114755 or SAG0052_RS114765) or (WP_001866071.1 or WP_000173383.1 or deoD) | -
RNDR1: Ribonucleoside-Diphosphate Reductase (ADP) | ADP + Reduced thioredoxin -> dADP + Water + Oxidized thioredoxin | cytosol | 1.17.4.1 | (SAG0052_RS113325 or SAG0052_RS111540) and (SAG0052_RS118340 or SAG0052_RS111535) and (SAG0052_RS113320 or SAG0052_RS111530) | -
ADK7: adenylate kinase (dATP) | AMP + dATP <-> ADP + dADP | cytosol | - | 1154808.3.1599_17.peg | -
GK2: guanylate kinase (GMPdATP) | dATP + GMP <-> dADP + GDP | cytosol | 2.7.4.8 | gmk or SAG0052_RS118975 | -
NDPK8: Nucleoside-Diphosphate Kinase (ATP:dADP) | ATP + dADP <-> ADP + dATP | cytosol | 2.7.4.6 | SAG0052_RS113710 or WP_000438314.1 | -
r0345: ATP:AMP Phosphotransferase Ec:2.7.4.11 | ATP + dAMP(2-) <-> ADP + dADP | cytosol | 2.7.4.11 | WP_001050420.1 or SAG0052_RS114210 | -
RNDR2: Ribonucleoside-Diphosphate Reductase (GDP) | GDP + Reduced thioredoxin -> dGDP + Water + Oxidized thioredoxin | cytosol | 1.17.4.1 | (SAG0052_RS113320 or SAG0052_RS111530) and (SAG0052_RS111540 or SAG0052_RS113325) and (SAG0052_RS111535 or SAG0052_RS118340) | -
ADK9: adenylate kinase (dGTP) | AMP + dGTP <-> ADP + dGDP | cytosol | - | 1154808.3.1599_17.peg | -
DGK1: Deoxyguanylate Kinase (dGMP:ATP) | ATP + dGMP <-> ADP + dGDP | cytosol | 2.7.4.12, 2.7.4.13, 2.7.4.8 | (SAG0052_RS118975 or gmk) or (gmk or SAG0052_RS118975) | -
NDPK5: Nucleoside-Diphosphate Kinase (ATP:dGDP) | ATP + dGDP <-> ADP + dGTP | cytosol | 2.7.4.6 | SAG0052_RS113710 or WP_000438314.1 | -
NTPTP1: Nucleoside triphosphate tripolyhydrolase | dGTP + Water -> Deoxyguanosine + triphosphate(5-) | cytosol | 3.1.5.1 | SAG0052_RS115425 | -
r0456: ATP:Deoxyguanosine 5-Phosphotransferase | ATP + Deoxyguanosine -> ADP + dGMP + proton | cytosol | 2.7.1.113 | ((SAG0052_RS118030 or WP_000909526.1) and SAG0052_RS118030) or SAG0052_RS118030 | -
NTD8: 5-Nucleotidase (dGMP) | dGMP + Water -> Deoxyguanosine + hydrogenphosphate | cytosol | 3.1.3.5, 3.1.3.89 | SAG0052_RS116970 | -
ADK2: adenylate kinase (Inorganic triphosphate) | AMP + triphosphate(5-) <-> ADP + Diphosphate | cytosol | 2.7.4.3 | SAG0052_RS114210 or WP_001050420.1 | -
RNDR4: Ribonucleoside-Diphosphate Reductase (UDP) | Reduced thioredoxin + UDP -> dUDP + Water + Oxidized thioredoxin | cytosol | 1.17.4.1 | (SAG0052_RS111535 or SAG0052_RS118340) and (SAG0052_RS113325 or SAG0052_RS111540) and (SAG0052_RS111530 or SAG0052_RS113320) | -
RNTR1: ribonucleoside-triphosphate reductase (ATP) | ATP + Reduced thioredoxin -> dATP + Water + Oxidized thioredoxin | cytosol | 1.17.4.2 | SAG0052_RS121415 | -
RNTR2: ribonucleoside-triphosphate reductase (GTP) | GTP + Reduced thioredoxin -> dGTP + Water + Oxidized thioredoxin | cytosol | 1.17.4.2 | SAG0052_RS121415 | -
TMDK1: Thymidine Kinase (ATP:Thymidine) | ATP + Thymidine -> ADP + dTMP + proton | cytosol | 2.7.1.145, 2.7.1.21 | QOR44_RS05390 or SAG0052_RS121560 | -
UMPK: UMP Kinase | ATP + UMP <-> ADP + UDP | cytosol | 2.7.4.14, 2.7.4.22, 2.7.4.4 | (WP_001050420.1 or SAG0052_RS114210) or (gmk or SAG0052_RS118975) | -
ADSS: Adenylosuccinate Synthase | L-aspartate + GTP + IMP -> N6-(1,2-Dicarboxyethyl)-AMP + GDP + 2 proton + hydrogenphosphate | cytosol | 6.3.4.4 | 1154808.3.805.peg | -
CYTDK3: ITPcytidine 5-phosphotransferase | Cytidine + ITP(3-) -> CMP + proton + IDP(3-) | cytosol | 2.7.4.14 | SAG0052_RS116705 or cmk | -
NDPK9: Nucleoside-Diphosphate Kinase (ATP:IDP) | ATP + IDP(3-) <-> ADP + ITP(3-) | cytosol | 2.7.4.6 | SAG0052_RS113710 or WP_000438314.1 | -
DADA: Deoxyadenosine Deaminase | 2-deoxyadenosine + Water + proton -> Deoxyinosine + Ammonium | cytosol | 3.5.4.4 | SAG0052_RS115550 or WP_000189639.1 | -
DADNK: Deoxyadenosine Kinase | ATP + 2-deoxyadenosine -> ADP + dAMP(2-) + proton | cytosol | 2.7.1.145, 2.7.1.74, 2.7.1.76 | (WP_000909526.1 or SAG0052_RS118030) and SAG0052_RS118030 | -
NTD6: 5-Nucleotidase (dAMP) | dAMP(2-) + Water -> 2-deoxyadenosine + hydrogenphosphate | cytosol | 3.1.3.5, 3.1.3.89 | SAG0052_RS116970 | -
GK1: Guanylate Kinase (GMP:ATP) | ATP + GMP <-> ADP + GDP | cytosol | 2.7.4.8 | (SAG0052_RS118975 or gmk) or (SAG0052_RS118975 or gmk) | -
GMPR: GMP Reductase | GMP + 2 proton + Nicotinamide adenine dinucleotide phosphate - reduced -> IMP + Nicotinamide adenine dinucleotide phosphate + Ammonium | cytosol | 1.7.1.7 | 1154808.3.67.peg | -
IMPD: IMP Dehydrogenase | Water + IMP + Nicotinamide adenine dinucleotide -> proton + Nicotinamide adenine dinucleotide - reduced + Xanthosine 5-phosphate | cytosol | 1.1.1.205 | 1154808.3.830_19.peg | -
GMPS2: GMP Synthase | ATP + L-glutamine + Water + Xanthosine 5-phosphate -> AMP + L-glutamate + GMP + 2 proton + Diphosphate | cytosol | 6.3.5.2 | 1154808.3.644_17.peg | -
NTD9: 5-Nucleotidase (GMP) | GMP + Water -> Guanosine + hydrogenphosphate | cytosol | 3.1.3.5 | SAG0052_RS116970 | -
NTD10: 5-Nucleotidase (XMP) | Water + Xanthosine 5-phosphate -> hydrogenphosphate + xanthosine | cytosol | 3.1.3.5 | SAG0052_RS116970 | -